# Monobactam biosynthesis - Enterobacter cloacae GGT036
KEGG pathway eclg00261
Organism: Enterobacter cloacae GGT036 (Prokaryotes > Bacteria > Enterobacteria > Enterobacter)
Projected from a reference pathway through KEGG orthologs, so not all of it need apply to this organism.
Class: Metabolism > Biosynthesis of other secondary metabolites

Monobactams are beta-lactam antibiotics containing a monocyclic beta-lactam nucleus, which is structurally different from penicillin and cephalosporin core structures with another fused ring. This diagram shows biosynthesis of nocardicin A, a naturally occurring monobactam, via the pentapeptide formed by condensation of L-4-hydroxyphenylglycine (L-pHPG), L-arginine and L-serine. Other naturally occurring monobactams are also shown but the biosynthetic pathway is not yet fully characterized. Sulfazecin and other 3-aminomonobactamic acid derivatives are derived from serine or threonine, and tabtoxinine-beta-lactam is a phytotoxin. Aztreonam, a synthetic monobactam originally isolated as SQ 26,180 from Chromobacterium violaceum, is the first clinically used monobactam.

Reactions:
- L-Aspartate => 4-Phospho-L-aspartate. ATP + L-Aspartate <=> ADP + 4-Phospho-L-aspartate (R00480, EC 2.7.2.4). Catalysed by aspartate kinase: EC036_02650; bifunctional aspartokinase / homoserine dehydrogenase 1: EC036_06470; bifunctional aspartokinase / homoserine dehydrogenase 2: EC036_43410.
- Sulfate => Adenylyl sulfate. ATP + Sulfate <=> Diphosphate + Adenylyl sulfate (R00529, EC 2.7.7.4). Catalysed by sulfate adenylyltransferase subunit 1: EC036_35210; sulfate adenylyltransferase subunit 2: EC036_35220.
- Pyruvate + L-Aspartate 4-semialdehyde => (2S,4S)-4-Hydroxy-2,3,4,5-tetrahydrodipicolinate. L-Aspartate 4-semialdehyde + Pyruvate <=> (2S,4S)-4-Hydroxy-2,3,4,5-tetrahydrodipicolinate + H2O (R10147, EC 4.3.3.7). Catalysed by 4-hydroxy-tetrahydrodipicolinate synthase: EC036_21460, EC036_32340, EC036_38430.
- (2S,4S)-4-Hydroxy-2,3,4,5-tetrahydrodipicolinate => 2,3,4,5-Tetrahydrodipicolinate. 2,3,4,5-Tetrahydrodipicolinate + NAD+ + H2O <=> (2S,4S)-4-Hydroxy-2,3,4,5-tetrahydrodipicolinate + NADH + H+ (R04198, EC 1.17.1.8). Catalysed by 4-hydroxy-tetrahydrodipicolinate reductase: EC036_06680.
- (2S,4S)-4-Hydroxy-2,3,4,5-tetrahydrodipicolinate => 2,3,4,5-Tetrahydrodipicolinate. 2,3,4,5-Tetrahydrodipicolinate + NADP+ + H2O <=> (2S,4S)-4-Hydroxy-2,3,4,5-tetrahydrodipicolinate + NADPH + H+ (R04199, EC 1.17.1.8). Catalysed by 4-hydroxy-tetrahydrodipicolinate reductase: EC036_06680.

Other genes on the map:
- EC036_19930: aspartate-semialdehyde dehydrogenase [K00133; EC 1.2.1.11]
- EC036_41600: aspartate-semialdehyde dehydrogenase [K00133; EC 1.2.1.11]
